A KEGG organism pathway
Organism: Microbacterium sp. CGR1 (Prokaryotes > Bacteria > Actinomycetota > Microbacterium) (part 4 of 7)
Projected from a reference pathway through KEGG orthologs, so not all of it need apply to this organism.

Reaction sequence 53
* Alternative to steps 3-4: Acetyl-CoA + Malonyl-[acyl-carrier protein] <=> Acetoacetyl-[acp]. Acetyl-CoA + Malonyl-[acyl-carrier protein] <=> Acetoacetyl-[acp] + CoA + CO2 (R10707, EC 2.3.1.180). Catalysed by 3-oxoacyl-[acyl-carrier-protein] synthase III: AKG07_05060.

Reaction sequence 54 (genes listed for only part of it)
Step 1: GTP <=> (8S)-3',8-Cyclo-7,8-dihydroguanosine 5'-triphosphate. GTP + S-Adenosyl-L-methionine + Reduced acceptor <=> (8S)-3',8-Cyclo-7,8-dihydroguanosine 5'-triphosphate + 5'-Deoxyadenosine + L-Methionine + Acceptor (R09394, EC 4.1.99.22). Catalysed by GTP 3',8-cyclase: AKG07_14745.
Step 2: (8S)-3',8-Cyclo-7,8-dihydroguanosine 5'-triphosphate <=> Precursor Z. (8S)-3',8-Cyclo-7,8-dihydroguanosine 5'-triphosphate + H2O <=> Precursor Z + Diphosphate (R11372, EC 4.6.1.17). Catalysed by cyclic pyranopterin monophosphate synthase: AKG07_14710.
Step 3: Precursor Z <=> Molybdopterin. Precursor Z + 2 Thiocarboxy-[sulfur-carrier protein] <=> Molybdopterin + 2 Sulfur-carrier protein (R09395, EC 2.8.1.12). Catalysed by molybdopterin synthase catalytic subunit: AKG07_14700.
Step 4: Molybdopterin <=> Adenylated molybdopterin. Reaction R09726. No gene is listed for this step.
Step 5: Adenylated molybdopterin <=> Molybdoenzyme molybdenum cofactor. Adenylated molybdopterin + Molybdate <=> Molybdoenzyme molybdenum cofactor + AMP + H2O (R09735, EC 2.10.1.1). Catalysed by molybdopterin molybdotransferase: AKG07_10110, AKG07_14715.

Reaction sequence 55
Step 1: L-Ornithine <=> L-Glutamate 5-semialdehyde. L-Ornithine + 2-Oxoglutarate <=> L-Glutamate 5-semialdehyde + L-Glutamate (R00667, EC 2.6.1.13). Catalysed by ornithine--oxo-acid transaminase: rocD (AKG07_10515).
Step 2: L-Glutamate 5-semialdehyde <=> (S)-1-Pyrroline-5-carboxylate. L-Glutamate 5-semialdehyde <=> (S)-1-Pyrroline-5-carboxylate + H2O (R03314). Non-enzymatic.
Step 3: (S)-1-Pyrroline-5-carboxylate <=> L-Proline. L-Proline + NAD+ <=> (S)-1-Pyrroline-5-carboxylate + NADH + H+ (R01248, EC 1.5.1.2). Catalysed by pyrroline-5-carboxylate reductase: AKG07_16365. Alternatively: Reaction R01251 (AKG07_16365), as in step 4 of reaction sequence 35.
Step 4: L-Proline <=> (S)-1-Pyrroline-5-carboxylate. Reaction R01253 (AKG07_10540, AKG07_11325), as in step 1 of reaction sequence 39.

Reaction sequence 56 (genes listed for only part of it)
Step 1: 3-Methyl-2-oxobutanoic acid <=> 2-Dehydropantoate. 5,10-Methylenetetrahydrofolate + 3-Methyl-2-oxobutanoic acid + H2O <=> Tetrahydrofolate + 2-Dehydropantoate (R01226, EC 2.1.2.11). Catalysed by 3-methyl-2-oxobutanoate hydroxymethyltransferase: AKG07_13835.
Step 2: 2-Dehydropantoate <=> (R)-Pantoate. Reaction R02472. No gene is listed for this step.
Step 3: New starting compound: Spermine <=> 3-Aminopropanal. Spermine + Oxygen + H2O <=> Spermidine + 3-Aminopropanal + Hydrogen peroxide (R09076, EC 1.5.3.17). Catalysed by polyamine oxidase: AKG07_02330.
Step 4: 3-Aminopropanal <=> beta-Alanine. 3-Aminopropanal + NAD+ + H2O <=> beta-Alanine + NADH + H+ (R00904, EC 1.2.1.3). Catalysed by aldehyde dehydrogenase (NAD+): AKG07_05785.
Step 5: (R)-Pantoate + beta-Alanine <=> Pantothenate. ATP + (R)-Pantoate + beta-Alanine <=> AMP + Diphosphate + Pantothenate (R02473, EC 6.3.2.1). Catalysed by pantoate--beta-alanine ligase: AKG07_13830.

Reaction sequence 57 (genes listed for only part of it)
Step 1: AMP <=> IMP. Reaction R00181. No gene is listed for this step.
Step 2: IMP <=> Inosine. IMP + H2O <=> Inosine + Orthophosphate (R01126, EC 3.1.3.5). Catalysed by 5'-nucleotidase: AKG07_17065; 5'-nucleotidase: AKG07_11235.
Step 3: From the substrate of step 1: AMP <=> Adenosine. AMP + H2O <=> Adenosine + Orthophosphate (R00183, EC 3.1.3.5). Catalysed by 5'-nucleotidase: AKG07_17065; 5'-nucleotidase: AKG07_11235.
Step 4: Adenosine <=> Inosine. Adenosine + H2O <=> Inosine + Ammonia (R01560, EC 3.5.4.4). Catalysed by adenosine deaminase: AKG07_06950.
Step 5: Inosine <=> Hypoxanthine. Inosine + Orthophosphate <=> Hypoxanthine + alpha-D-Ribose 1-phosphate (R01863, EC 2.4.2.1). Catalysed by purine-nucleoside phosphorylase: AKG07_06880; purine-nucleoside phosphorylase: AKG07_14470.
Step 6: Hypoxanthine <=> Xanthine. Reaction R01768 or R01769. No gene is listed for this step.
Step 7: Xanthine <=> Urate. Reaction R02103 or R02107. No gene is listed for this step.

Reaction sequence 58 (genes listed for only part of it)
Step 1: Decaprenol phosphate + UDP-N-acetyl-D-glucosamine <=> GlcNAc-pyrophosphoryldecaprenol. UDP-N-acetyl-D-glucosamine + Decaprenol phosphate <=> UMP + GlcNAc-pyrophosphoryldecaprenol (R12075, EC 2.7.8.35). Catalysed by UDP-GlcNAc:undecaprenyl-phosphate/decaprenyl-phosphate GlcNAc-1-phosphate transferase: AKG07_02165.
Step 2: GlcNAc-pyrophosphoryldecaprenol + dTDP-L-rhamnose <=> Rhamnosyl-N-acetyl-glucosaminyl-decaprenyl diphosphate. dTDP-L-rhamnose + GlcNAc-pyrophosphoryldecaprenol <=> dTDP + Rhamnosyl-N-acetyl-glucosaminyl-decaprenyl diphosphate (R12077, EC 2.4.1.289). Catalysed by N-acetylglucosaminyl-diphospho-decaprenol L-rhamnosyltransferase: AKG07_09565.
Step 3: Rhamnosyl-N-acetyl-glucosaminyl-decaprenyl diphosphate + UDP-alpha-D-galactofuranose <=> Glycolipid 3. UDP-alpha-D-galactofuranose + Rhamnosyl-N-acetyl-glucosaminyl-decaprenyl diphosphate <=> UDP + Glycolipid 3 (R12078, EC 2.4.1.287). Catalysed by rhamnopyranosyl-N-acetylglucosaminyl-diphospho-decaprenol beta-1,3/1,4-galactofuranosyltransferase: AKG07_01505.
Step 4: Glycolipid 3 <=> Glycolipid 4. UDP-alpha-D-galactofuranose + Glycolipid 3 <=> UDP + Glycolipid 4 (R12079, EC 2.4.1.287). Catalysed by rhamnopyranosyl-N-acetylglucosaminyl-diphospho-decaprenol beta-1,3/1,4-galactofuranosyltransferase: AKG07_01505.
Step 5: Glycolipid 4 <=> Glycolipid 5. Reaction R12080. No gene is listed for this step.

Reaction sequence 59
Step 1: Chorismate <=> Prephenate (R01715, EC 5.4.99.5). Catalysed by chorismate mutase: AKG07_13245.
Step 2: Prephenate <=> Phenylpyruvate. Prephenate <=> Phenylpyruvate + H2O + CO2 (R01373, EC 4.2.1.51). Catalysed by prephenate dehydratase: AKG07_10140.
Step 3: Phenylpyruvate <=> L-Phenylalanine. L-Phenylalanine + 2-Oxoglutarate <=> Phenylpyruvate + L-Glutamate (R00694, EC 2.6.1.1, 2.6.1.9). Catalysed by aspartate aminotransferase: AKG07_08430; histidinol-phosphate aminotransferase: AKG07_06660, AKG07_12075.

Reaction sequence 60
Step 1: Chorismate <=> Prephenate. Reaction R01715 (AKG07_13245), as in step 1 of reaction sequence 59.
Step 2: Prephenate <=> 3-(4-Hydroxyphenyl)pyruvate. Prephenate + NAD+ <=> 3-(4-Hydroxyphenyl)pyruvate + CO2 + NADH + H+ (R01728, EC 1.3.1.12). Catalysed by prephenate dehydrogenase: AKG07_06400.
Step 3: 3-(4-Hydroxyphenyl)pyruvate <=> L-Tyrosine. L-Tyrosine + 2-Oxoglutarate <=> 3-(4-Hydroxyphenyl)pyruvate + L-Glutamate (R00734, EC 2.6.1.1, 2.6.1.9). Catalysed by aspartate aminotransferase: AKG07_08430; histidinol-phosphate aminotransferase: AKG07_06660, AKG07_12075.

Reaction sequence 61 (genes listed for only part of it)
Step 1: L-Glutamate <=> 4-Aminobutanoate. Reaction R00261. No gene is listed for this step.
Step 2: 4-Aminobutanoate <=> Succinate semialdehyde. 4-Aminobutanoate + 2-Oxoglutarate <=> Succinate semialdehyde + L-Glutamate (R01648, EC 2.6.1.19). Catalysed by 4-aminobutyrate aminotransferase / (S)-3-amino-2-methylpropionate transaminase / 5-aminovalerate transaminase: AKG07_08375.
Step 3: Succinate semialdehyde <=> Succinate. Succinate semialdehyde + NAD+ + H2O <=> Succinate + NADH + H+ (R00713, EC 1.2.1.16). Catalysed by succinate-semialdehyde dehydrogenase / glutarate-semialdehyde dehydrogenase: AKG07_08350, AKG07_08355. Alternatively: Succinate semialdehyde + NADP+ + H2O <=> Succinate + NADPH + H+ (R00714, EC 1.2.1.16, 1.2.1.79). Catalysed by succinate-semialdehyde dehydrogenase / glutarate-semialdehyde dehydrogenase: AKG07_08350, AKG07_08355.

Reaction sequence 62 (genes listed for only part of it)
Step 1: Tetrahydrofolate <=> 5,10-Methylenetetrahydrofolate. 5,10-Methylenetetrahydrofolate + Glycine + H2O <=> Tetrahydrofolate + L-Serine (R00945, EC 2.1.2.1). Catalysed by glycine hydroxymethyltransferase: AKG07_00070.
Step 2: 5,10-Methylenetetrahydrofolate <=> 5,10-Methenyltetrahydrofolate. 5,10-Methylenetetrahydrofolate + NADP+ <=> 5,10-Methenyltetrahydrofolate + NADPH (R01220, EC 1.5.1.5). Catalysed by methylenetetrahydrofolate dehydrogenase (NADP+) / methenyltetrahydrofolate cyclohydrolase: AKG07_00075.
Step 3: 5,10-Methenyltetrahydrofolate <=> 10-Formyltetrahydrofolate. 5,10-Methenyltetrahydrofolate + H2O <=> 10-Formyltetrahydrofolate + H+ (R01655, EC 3.5.4.9). Catalysed by methylenetetrahydrofolate dehydrogenase (NADP+) / methenyltetrahydrofolate cyclohydrolase: AKG07_00075.
Step 4: 10-Formyltetrahydrofolate <=> Tetrahydrofolate. Reaction R00943. No gene is listed for this step.

Reaction sequence 63 (genes listed for only part of it)
Step 1: L-Histidine <=> Urocanate. L-Histidine <=> Urocanate + Ammonia (R01168, EC 4.3.1.3). Catalysed by histidine ammonia-lyase: AKG07_10490.
Step 2: Urocanate <=> 4-Imidazolone-5-propanoate. 4-Imidazolone-5-propanoate <=> Urocanate + H2O (R02914, EC 4.2.1.49). Catalysed by urocanate hydratase: AKG07_10485.
Step 3: 4-Imidazolone-5-propanoate <=> N-Formimino-L-glutamate. 4-Imidazolone-5-propanoate + H2O <=> N-Formimino-L-glutamate (R02288, EC 3.5.2.7). Catalysed by imidazolonepropionase: AKG07_10480.
Step 4: N-Formimino-L-glutamate <=> N-Formyl-L-glutamate. Reaction R02286. No gene is listed for this step.
Step 5: N-Formyl-L-glutamate <=> L-Glutamate. Reaction R00525. No gene is listed for this step.

Reaction sequence 64 (genes listed for only part of it)
Step 1: Pyruvate <=> (R)-2-Methylmalate. Reaction R07399. No gene is listed for this step.
Step 2: (R)-2-Methylmalate <=> 2-Methylmaleate. (R)-2-Methylmalate <=> 2-Methylmaleate + H2O (R03896, EC 4.2.1.35). Catalysed by 3-isopropylmalate/(R)-2-methylmalate dehydratase large subunit: AKG07_02945; 3-isopropylmalate/(R)-2-methylmalate dehydratase small subunit: AKG07_02950.
Step 3: 2-Methylmaleate <=> D-erythro-3-Methylmalate. 2-Methylmaleate + H2O <=> D-erythro-3-Methylmalate (R03898, EC 4.2.1.35). Catalysed by 3-isopropylmalate/(R)-2-methylmalate dehydratase large subunit: AKG07_02945; 3-isopropylmalate/(R)-2-methylmalate dehydratase small subunit: AKG07_02950.
Step 4: D-erythro-3-Methylmalate <=> 2-Oxobutanoate. 2-Oxobutanoate + CO2 + NADH + H+ <=> D-erythro-3-Methylmalate + NAD+ (R00994, EC 1.1.1.85). Catalysed by 3-isopropylmalate dehydrogenase: AKG07_02820.

Reaction sequence 65 (genes listed for only part of it)
Step 1: Betaine <=> N,N-Dimethylglycine. Reaction R13016. No gene is listed for this step.
Step 2: N,N-Dimethylglycine <=> Sarcosine. Reaction R01564 or R01565 or R13028. No gene is listed for this step.
Step 3: Sarcosine <=> Glycine. Sarcosine + H2O + Oxygen <=> Glycine + Formaldehyde + Hydrogen peroxide (R00610, EC 1.5.3.1). Catalysed by sarcosine oxidase: AKG07_13525, AKG07_17050.
Step 4: Glycine <=> L-Serine. Reaction R00945 (AKG07_00070), as in step 1 of reaction sequence 62.
Step 5: L-Serine <=> Pyruvate. L-Serine <=> Pyruvate + Ammonia (R00220, EC 4.3.1.17, 4.3.1.19). Catalysed by L-serine dehydratase: AKG07_16085; threonine dehydratase: AKG07_00735.

Reaction sequence 66 (genes listed for only part of it)
Step 1: L-Methionine <=> S-Adenosyl-L-methionine. Orthophosphate + Diphosphate + S-Adenosyl-L-methionine <=> ATP + L-Methionine + H2O (R00177, EC 2.5.1.6). Catalysed by S-adenosylmethionine synthetase: AKG07_03995.
Step 2: S-Adenosyl-L-methionine <=> S-Adenosyl-L-homocysteine. Reaction R04858. No gene is listed for this step.
Step 3: S-Adenosyl-L-homocysteine <=> L-Homocysteine. Reaction R00192. No gene is listed for this step.
Step 4: L-Serine + L-Homocysteine <=> L-Cystathionine. L-Serine + L-Homocysteine <=> L-Cystathionine + H2O (R01290, EC 4.2.1.22). Catalysed by cystathionine beta-synthase: AKG07_08210.

Reaction sequence 67
Step 1: Nitrate <=> Nitrite. Nitrite + Acceptor + H2O <=> Nitrate + Reduced acceptor (R00798, EC 1.7.99.-). Catalysed by assimilatory nitrate reductase electron transfer subunit: AKG07_10130; assimilatory nitrate reductase catalytic subunit: AKG07_10135.
Step 2: Nitrite <=> Ammonia. Ammonia + 3 NAD+ + 2 H2O <=> Nitrite + 3 NADH + 3 H+ (R00787, EC 1.7.1.15). Catalysed by nitrite reductase (NADH) large subunit: AKG07_04145; nitrite reductase (NADH) small subunit: AKG07_04140.

Reaction sequence 68
Step 1: Starch <=> D-Glucose 1-phosphate. Starch + Orthophosphate <=> Amylose + D-Glucose 1-phosphate (R02111, EC 2.4.1.1). Catalysed by glycogen phosphorylase: AKG07_15060; glycogen debranching enzyme: AKG07_03395.
Step 2: D-Glucose 1-phosphate <=> D-Glucose 6-phosphate (R08639, EC 5.4.2.2). Catalysed by phosphoglucomutase: AKG07_10145.

Reaction sequence 69 (genes listed for only part of it)
Step 1: GMP <=> Guanosine. GMP + H2O <=> Guanosine + Orthophosphate (R01227, EC 3.1.3.5). Catalysed by 5'-nucleotidase: AKG07_17065; 5'-nucleotidase: AKG07_11235.
Step 2: Guanosine <=> Guanine. Guanosine + Orthophosphate <=> Guanine + alpha-D-Ribose 1-phosphate (R02147, EC 2.4.2.1). Catalysed by purine-nucleoside phosphorylase: AKG07_06880; purine-nucleoside phosphorylase: AKG07_14470.
Step 3: Guanine <=> Xanthine. Reaction R01676. No gene is listed for this step.
Step 4: Xanthine <=> Urate. Reaction R02103 or R02107. No gene is listed for this step.

Further reactions
* Acetoacetyl-[acp] <=> (3R)-3-Hydroxybutanoyl-[acyl-carrier protein]. (3R)-3-Hydroxybutanoyl-[acyl-carrier protein] + NADP+ <=> Acetoacetyl-[acp] + NADPH + H+ (R04533, EC 1.1.1.100). Catalysed by 3-oxoacyl-[acyl-carrier protein] reductase: AKG07_00575, AKG07_05140, AKG07_13865.
* Butyryl-[acp] + Malonyl-[acyl-carrier protein] <=> 3-Oxohexanoyl-[acp]. Butyryl-[acp] + Malonyl-[acyl-carrier protein] <=> 3-Oxohexanoyl-[acp] + CO2 + Acyl-carrier protein (R04952, EC 2.3.1.179). Catalysed by 3-oxoacyl-[acyl-carrier-protein] synthase II: AKG07_05070.
* 3-Oxohexanoyl-[acp] <=> (3R)-3-Hydroxyhexanoyl-[acyl-carrier protein]. (3R)-3-Hydroxyhexanoyl-[acyl-carrier protein] + NADP+ <=> 3-Oxohexanoyl-[acp] + NADPH + H+ (R04953, EC 1.1.1.100). Catalysed by 3-oxoacyl-[acyl-carrier protein] reductase: AKG07_00575, AKG07_05140, AKG07_13865.
* Hexanoyl-[acp] + Malonyl-[acyl-carrier protein] <=> 3-Oxooctanoyl-[acp]. Hexanoyl-[acp] + Malonyl-[acyl-carrier protein] <=> 3-Oxooctanoyl-[acp] + CO2 + Acyl-carrier protein (R04957, EC 2.3.1.179). Catalysed by 3-oxoacyl-[acyl-carrier-protein] synthase II: AKG07_05070.
* 3-Oxooctanoyl-[acp] <=> (3R)-3-Hydroxyoctanoyl-[acyl-carrier protein]. (3R)-3-Hydroxyoctanoyl-[acyl-carrier protein] + NADP+ <=> 3-Oxooctanoyl-[acp] + NADPH + H+ (R04536, EC 1.1.1.100). Catalysed by 3-oxoacyl-[acyl-carrier protein] reductase: AKG07_00575, AKG07_05140, AKG07_13865.
* Octanoyl-[acp] + Malonyl-[acyl-carrier protein] <=> 3-Oxodecanoyl-[acp]. Octanoyl-[acp] + Malonyl-[acyl-carrier protein] <=> 3-Oxodecanoyl-[acp] + CO2 + Acyl-carrier protein (R04960, EC 2.3.1.179). Catalysed by 3-oxoacyl-[acyl-carrier-protein] synthase II: AKG07_05070.
* 3-Oxodecanoyl-[acp] <=> (3R)-3-Hydroxydecanoyl-[acyl-carrier protein]. (3R)-3-Hydroxydecanoyl-[acyl-carrier protein] + NADP+ <=> 3-Oxodecanoyl-[acp] + NADPH (R04534, EC 1.1.1.100). Catalysed by 3-oxoacyl-[acyl-carrier protein] reductase: AKG07_00575, AKG07_05140, AKG07_13865.
* Decanoyl-[acp] + Malonyl-[acyl-carrier protein] <=> 3-Oxododecanoyl-[acp]. Decanoyl-[acp] + Malonyl-[acyl-carrier protein] <=> 3-Oxododecanoyl-[acp] + CO2 + Acyl-carrier protein (R04963, EC 2.3.1.179). Catalysed by 3-oxoacyl-[acyl-carrier-protein] synthase II: AKG07_05070.
* 3-Oxododecanoyl-[acp] <=> (3R)-3-Hydroxydodecanoyl-[acyl-carrier protein]. (3R)-3-Hydroxydodecanoyl-[acyl-carrier protein] + NADP+ <=> 3-Oxododecanoyl-[acp] + NADPH + H+ (R04964, EC 1.1.1.100). Catalysed by 3-oxoacyl-[acyl-carrier protein] reductase: AKG07_00575, AKG07_05140, AKG07_13865.
* Dodecanoyl-[acyl-carrier protein] + Malonyl-[acyl-carrier protein] <=> 3-Oxotetradecanoyl-[acp]. Dodecanoyl-[acyl-carrier protein] + Malonyl-[acyl-carrier protein] <=> 3-Oxotetradecanoyl-[acp] + CO2 + Acyl-carrier protein (R04726, EC 2.3.1.179). Catalysed by 3-oxoacyl-[acyl-carrier-protein] synthase II: AKG07_05070.
* 3-Oxotetradecanoyl-[acp] <=> (3R)-3-Hydroxytetradecanoyl-[acyl-carrier protein]. (3R)-3-Hydroxytetradecanoyl-[acyl-carrier protein] + NADP+ <=> 3-Oxotetradecanoyl-[acp] + NADPH + H+ (R04566, EC 1.1.1.100). Catalysed by 3-oxoacyl-[acyl-carrier protein] reductase: AKG07_00575, AKG07_05140, AKG07_13865.
* Tetradecanoyl-[acp] + Malonyl-[acyl-carrier protein] <=> 3-Oxohexadecanoyl-[acp]. Tetradecanoyl-[acp] + Malonyl-[acyl-carrier protein] <=> 3-Oxohexadecanoyl-[acp] + CO2 + Acyl-carrier protein (R04968, EC 2.3.1.179). Catalysed by 3-oxoacyl-[acyl-carrier-protein] synthase II: AKG07_05070.
* 3-Oxohexadecanoyl-[acp] <=> (3R)-3-Hydroxypalmitoyl-[acyl-carrier protein]. (3R)-3-Hydroxypalmitoyl-[acyl-carrier protein] + NADP+ <=> 3-Oxohexadecanoyl-[acp] + NADPH + H+ (R04543, EC 1.1.1.100). Catalysed by 3-oxoacyl-[acyl-carrier protein] reductase: AKG07_00575, AKG07_05140, AKG07_13865.
* 3-Hydroxypropionyl-CoA <=> Propenoyl-CoA. 3-Hydroxypropionyl-CoA <=> Propenoyl-CoA + H2O (R03045, EC 4.2.1.17). Catalysed by enoyl-CoA hydratase: AKG07_10590.
* Propanoyl-CoA <=> (S)-Methylmalonyl-CoA. ATP + Propanoyl-CoA + HCO3- <=> ADP + Orthophosphate + (S)-Methylmalonyl-CoA (R01859, EC 6.4.1.3). Catalysed by acetyl-CoA/propionyl-CoA/long-chain acyl-CoA carboxylase, biotin carboxylase, biotin carboxyl carrier protein: AKG07_06870, AKG07_14940; propionyl-CoA/long-chain acyl-CoA carboxylase carboxyl transferase subunit: AKG07_06830.
* OPC8-CoA <=> trans-2-Enoyl-OPC8-CoA. OPC8-CoA + FAD <=> trans-2-Enoyl-OPC8-CoA + FADH2 (R07888, EC 1.3.3.6). Catalysed by acyl-CoA oxidase: AKG07_15240.
* 3-Oxo-OPC8-CoA <=> OPC6-CoA. OPC6-CoA + Acetyl-CoA <=> CoA + 3-Oxo-OPC8-CoA (R07891, EC 2.3.1.16). Catalysed by acetyl-CoA acyltransferase: AKG07_04340, AKG07_10620.
* OPC6-CoA <=> trans-2-Enoyl-OPC6-CoA. OPC6-CoA + FAD <=> trans-2-Enoyl-OPC6-CoA + FADH2 (R07892, EC 1.3.3.6). Catalysed by acyl-CoA oxidase: AKG07_15240.
* 3-Oxo-OPC6-CoA <=> OPC4-CoA. OPC4-CoA + Acetyl-CoA <=> CoA + 3-Oxo-OPC6-CoA (R07895, EC 2.3.1.16). Catalysed by acetyl-CoA acyltransferase: AKG07_04340, AKG07_10620.
* OPC4-CoA <=> trans-2-Enoyl-OPC4-CoA. OPC4-CoA + FAD <=> trans-2-Enoyl-OPC4-CoA + FADH2 (R07896, EC 1.3.3.6). Catalysed by acyl-CoA oxidase: AKG07_15240.
* 3-Oxo-OPC4-CoA <=> (+)-7-Isojasmonic acid CoA. (+)-7-Isojasmonic acid CoA + Acetyl-CoA <=> CoA + 3-Oxo-OPC4-CoA (R07899, EC 2.3.1.16). Catalysed by acetyl-CoA acyltransferase: AKG07_04340, AKG07_10620.
* 2-Oxoglutarate <=> L-Glutamate. L-Glutamate + NADP+ + H2O <=> 2-Oxoglutarate + Ammonia + NADPH + H+ (R00248, EC 1.4.1.13, 1.4.1.4). Catalysed by glutamate dehydrogenase (NADP+): AKG07_00595; glutamate synthase (NADPH) large chain: AKG07_03920; glutamate synthase (NADPH) small chain: gltD (AKG07_03915).
* D-Erythrose 4-phosphate + Glycerone phosphate <=> Sedoheptulose 1,7-bisphosphate. Sedoheptulose 1,7-bisphosphate <=> Glycerone phosphate + D-Erythrose 4-phosphate (R01829, EC 4.1.2.13). Catalysed by fructose-bisphosphate aldolase, class II: AKG07_00820, AKG07_13295, AKG07_17115.
* 5'-Methylthioadenosine <=> 5-Methylthio-D-ribose. 5'-Methylthioadenosine + H2O <=> Adenine + 5-Methylthio-D-ribose (R01401, EC 3.2.2.9). Catalysed by adenosylhomocysteine nucleosidase: AKG07_16315.
* Uroporphyrinogen III <=> Precorrin 2. 2 S-Adenosyl-L-methionine + Uroporphyrinogen III <=> 2 S-Adenosyl-L-homocysteine + Precorrin 2 (R03194, EC 2.1.1.107). Catalysed by uroporphyrin-III C-methyltransferase: AKG07_04135.
* Geranylgeranyl diphosphate <=> Prephytoene diphosphate. 2 Geranylgeranyl diphosphate <=> Diphosphate + Prephytoene diphosphate (R02065, EC 2.5.1.32). Catalysed by 15-cis-phytoene synthase: AKG07_07600.
* Prephytoene diphosphate <=> 15-cis-Phytoene. Prephytoene diphosphate <=> Diphosphate + 15-cis-Phytoene (R04218, EC 2.5.1.32). Catalysed by 15-cis-phytoene synthase: AKG07_07600.
* Chorismate <=> 2-Amino-2-deoxyisochorismate. 2-Amino-2-deoxyisochorismate + L-Glutamate <=> Chorismate + L-Glutamine (R08956, EC 2.6.1.86). Catalysed by 2-amino-4-deoxychorismate synthase: AKG07_02285.
* Dolichyl phosphate D-mannose + [Protein]-L-serine <=> (Man)1 (Ser/Thr)1. Dolichyl phosphate D-mannose + [Protein]-L-serine <=> Dolichyl phosphate + G13027 (R07620, EC 2.4.1.109). Catalysed by dolichyl-phosphate-mannose-protein mannosyltransferase: AKG07_07270.
* 5-Aminopentanoate <=> 5-Oxopentanoate. 5-Aminopentanoate + 2-Oxoglutarate <=> 5-Oxopentanoate + L-Glutamate (R02274, EC 2.6.1.48). Catalysed by 4-aminobutyrate aminotransferase / (S)-3-amino-2-methylpropionate transaminase / 5-aminovalerate transaminase: AKG07_08375.
* 5-Oxopentanoate <=> Glutarate. 5-Oxopentanoate + NAD+ + H2O <=> Glutarate + NADH + H+ (R02401, EC 1.2.1.20). Catalysed by succinate-semialdehyde dehydrogenase / glutarate-semialdehyde dehydrogenase: AKG07_08350, AKG07_08355.
* Glutaryl-CoA <=> Crotonoyl-CoA. Glutaryl-CoA + Electron-transferring flavoprotein <=> Crotonoyl-CoA + Reduced electron-transferring flavoprotein + CO2 (R02488, EC 1.3.8.6). Catalysed by glutaryl-CoA dehydrogenase: AKG07_17215.
* L-Lysine <=> D-Lysine (R00460, EC 5.1.1.10). Catalysed by amino-acid racemase: AKG07_14050.
* D-Glycerate <=> 2-Phospho-D-glycerate. D-Glycerate + ATP <=> 2-Phospho-D-glycerate + ADP (R08572, EC 2.7.1.165). Catalysed by glycerate 2-kinase: AKG07_10150.
* 2-Phosphoglycolate <=> Glycolate. 2-Phosphoglycolate + H2O <=> Glycolate + Orthophosphate (R01334, EC 3.1.3.18). Catalysed by phosphoglycolate phosphatase: AKG07_12980.
* Glycolate + Oxygen <=> Glyoxylate + Hydrogen peroxide (R00475, EC 1.1.3.15). Catalysed by glycolate dehydrogenase FAD-linked subunit: AKG07_00045.
* Malonyl-[acp] methyl ester <=> 3-Ketoglutaryl-[acp] methyl ester. Malonyl-[acp] methyl ester + Malonyl-[acyl-carrier protein] <=> 3-Ketoglutaryl-[acp] methyl ester + CO2 + Acyl-carrier protein (R10115, EC 2.3.1.179). Catalysed by 3-oxoacyl-[acyl-carrier-protein] synthase II: AKG07_05070.
* 3-Ketoglutaryl-[acp] methyl ester <=> 3-Hydroxyglutaryl-[acp] methyl ester. 3-Ketoglutaryl-[acp] methyl ester + NADPH + H+ <=> 3-Hydroxyglutaryl-[acp] methyl ester + NADP+ (R10116, EC 1.1.1.100). Catalysed by 3-oxoacyl-[acyl-carrier protein] reductase: AKG07_00575, AKG07_05140, AKG07_13865.
* Glutaryl-[acp] methyl ester <=> 3-Ketopimeloyl-[acp] methyl ester. Glutaryl-[acp] methyl ester + Malonyl-[acyl-carrier protein] <=> 3-Ketopimeloyl-[acp] methyl ester + CO2 + Acyl-carrier protein (R10119, EC 2.3.1.179). Catalysed by 3-oxoacyl-[acyl-carrier-protein] synthase II: AKG07_05070.
* 3-Ketopimeloyl-[acp] methyl ester <=> 3-Hydroxypimeloyl-[acp] methyl ester. 3-Ketopimeloyl-[acp] methyl ester + NADPH + H+ <=> 3-Hydroxypimeloyl-[acp] methyl ester + NADP+ (R10120, EC 1.1.1.100). Catalysed by 3-oxoacyl-[acyl-carrier protein] reductase: AKG07_00575, AKG07_05140, AKG07_13865.
* 4-Amino-5-hydroxymethyl-2-methylpyrimidine diphosphate + 2-(2-Carboxy-4-methylthiazol-5-yl)ethyl phosphate <=> Thiamin monophosphate. 4-Amino-5-hydroxymethyl-2-methylpyrimidine diphosphate + 2-(2-Carboxy-4-methylthiazol-5-yl)ethyl phosphate <=> Thiamin monophosphate + Diphosphate + CO2 (R10712, EC 2.5.1.3). Catalysed by hydroxymethylpyrimidine kinase / phosphomethylpyrimidine kinase / thiamine-phosphate diphosphorylase: AKG07_06545.
* Thiamin monophosphate <=> Thiamin diphosphate. ATP + Thiamin monophosphate <=> ADP + Thiamin diphosphate (R00617, EC 2.7.4.16). Catalysed by thiamine-monophosphate kinase: AKG07_02980.
* 2-Methoxy-6-all-trans-polyprenyl-1,4-benzoquinol <=> 5-Methoxy-2-methyl-3-(all-trans-polyprenyl)benzene-1,4-diol. S-Adenosyl-L-methionine + 2-Methoxy-6-all-trans-polyprenyl-1,4-benzoquinol <=> S-Adenosyl-L-homocysteine + 5-Methoxy-2-methyl-3-(all-trans-polyprenyl)benzene-1,4-diol (R09737, EC 2.1.1.201). Catalysed by demethylmenaquinone methyltransferase / 2-methoxy-6-polyprenyl-1,4-benzoquinol methylase: AKG07_08890.
* UDP-glucose <=> UDP-glucuronate. UDP-glucose + H2O + 2 NAD+ <=> UDP-glucuronate + 2 NADH + 2 H+ (R00286, EC 1.1.1.22). Catalysed by UDPglucose 6-dehydrogenase: AKG07_08675.
* D-Xylulose <=> D-Xylulose 5-phosphate. ATP + D-Xylulose <=> ADP + D-Xylulose 5-phosphate (R01639, EC 2.7.1.17). Catalysed by xylulokinase: AKG07_10825, AKG07_15920.
* trans-Cinnamate <=> cis-3-(3-Carboxyethenyl)-3,5-cyclohexadiene-1,2-diol. trans-Cinnamate + Oxygen + NADH + H+ <=> cis-3-(3-Carboxyethenyl)-3,5-cyclohexadiene-1,2-diol + NAD+ (R06783, EC 1.14.12.19). Catalysed by 3-phenylpropionate/trans-cinnamate dioxygenase ferredoxin component: AKG07_05245.
* L-Galactose <=> L-Galactono-1,4-lactone. L-Galactose + NAD+ <=> L-Galactono-1,4-lactone + NADH + H+ (R07675, EC 1.1.1.122). Catalysed by D-threo-aldose 1-dehydrogenase: AKG07_09925, AKG07_10875, AKG07_12055, AKG07_13045.
* Isopenicillin N <=> Penicillin N (R04147, EC 5.1.1.17). Catalysed by isopenicillin-N epimerase: AKG07_10945.
* Oxaloacetate <=> L-Aspartate. L-Aspartate + 2-Oxoglutarate <=> Oxaloacetate + L-Glutamate (R00355, EC 2.6.1.1). Catalysed by aspartate aminotransferase: AKG07_08430.
* Pyruvate <=> L-Alanine. L-Alanine + 2-Oxoglutarate <=> Pyruvate + L-Glutamate (R00258, EC 2.6.1.2). Catalysed by alanine-synthesizing transaminase: AKG07_01640.
* (6Z,9Z,12Z,15Z,18Z,21Z)-Tetracosahexaenoyl-CoA => (2E,6Z,9Z,12Z,15Z,18Z,21Z)-Tetracosaheptaenoyl-CoA. (6Z,9Z,12Z,15Z,18Z,21Z)-Tetracosahexaenoyl-CoA + Oxygen <=> (2E,6Z,9Z,12Z,15Z,18Z,21Z)-Tetracosaheptaenoyl-CoA + Hydrogen peroxide (R07934, EC 1.3.3.6). Catalysed by acyl-CoA oxidase: AKG07_15240.
* (6Z,9Z,12Z,15Z,18Z)-Tetracosapentaenoyl-CoA => (2E,6Z,9Z,12Z,15Z,18Z)-Tetracosahexaenoyl-CoA. (6Z,9Z,12Z,15Z,18Z)-Tetracosapentaenoyl-CoA + Oxygen <=> (2E,6Z,9Z,12Z,15Z,18Z)-Tetracosahexaenoyl-CoA + Hydrogen peroxide (R07950, EC 1.3.3.6). Catalysed by acyl-CoA oxidase: AKG07_15240.
* Anthraniloyl-CoA <=> 2-Methylquinolin-4-ol. Anthraniloyl-CoA + 2 Malonyl-CoA <=> 2-Methylquinolin-4-ol + 3 CO2 + 3 CoA (R12049, EC 2.3.1.-). Catalysed by acyl carrier protein: AKG07_05065.
* Indoleglycerol phosphate <=> Indole. Indoleglycerol phosphate <=> Indole + D-Glyceraldehyde 3-phosphate (R02340, EC 4.2.1.20). Catalysed by tryptophan synthase alpha chain: AKG07_03930; tryptophan synthase beta chain: AKG07_03935.
* Acetate <=> Acetyl-CoA. ATP + Acetate + CoA <=> AMP + Diphosphate + Acetyl-CoA (R00235, EC 6.2.1.1). Catalysed by acetyl-CoA synthetase: AKG07_05955, AKG07_08035, AKG07_12180.
* 2-Oxo-3-hydroxy-4-phosphobutanoate <=> O-Phospho-4-hydroxy-L-threonine. O-Phospho-4-hydroxy-L-threonine + 2-Oxoglutarate <=> 2-Oxo-3-hydroxy-4-phosphobutanoate + L-Glutamate (R05085, EC 2.6.1.52). Catalysed by phosphoserine aminotransferase: AKG07_07650.
* Pyridoxine phosphate <=> Pyridoxal phosphate. Pyridoxine phosphate + Oxygen <=> Hydrogen peroxide + Pyridoxal phosphate (R00278, EC 1.4.3.5). Catalysed by pyridoxamine 5'-phosphate oxidase: AKG07_05175.
* Thiamin monophosphate <=> Thiamine. Thiamin monophosphate + H2O <=> Thiamine + Orthophosphate (R02135, EC 3.1.3.100). Catalysed by ribosome biogenesis GTPase / thiamine phosphate phosphatase: AKG07_01690.
* UDP-N-acetyl-alpha-D-glucosamine <=> UDP-2-acetamido-2,6-dideoxy-beta-L-arabino-hexos-4-ulose. UDP-N-acetyl-alpha-D-glucosamine <=> UDP-2-acetamido-2,6-dideoxy-beta-L-arabino-hexos-4-ulose + H2O (R09697, EC 4.2.1.115). Catalysed by UDP-N-acetylglucosamine 4,6-dehydratase: AKG07_01475.
* 2-trans,6-trans-Farnesal <=> Farnesoic acid. 2-trans,6-trans-Farnesal + NAD+ + H2O <=> Farnesoic acid + NADH + H+ (R08146, EC 1.2.1.3). Catalysed by aldehyde dehydrogenase (NAD+): AKG07_05785.
* L-Threonine <=> 2-Oxobutanoate. L-Threonine <=> 2-Oxobutanoate + Ammonia (R00996, EC 4.3.1.19). Catalysed by threonine dehydratase: AKG07_00735.
* (Gal)1 (GlcNAc)2 (S)1 <=> (Gal)1 (GlcNAc)1 (S)1. G13074 + H2O <=> G01391 + N-Acetyl-D-glucosamine (R07809, EC 3.2.1.52). Catalysed by hexosaminidase: AKG07_00020, AKG07_00065, AKG07_17370.

The pathway described above: Metabolic pathways - Microbacterium sp. CGR1
KEGG pathway mim01100
